# Cardiolipin Biosynthesis CL(20:3(11Z,14Z,17Z)/16:1(9Z)/22:5(4Z,7Z,10Z,13Z,16Z)/18:2(9Z,12Z)) (SMP0236341)

Organism: Homo sapiens
Category: Metabolite Pathway / Metabolic

## Summary
Cardiolipin (CL) is an important component of the inner mitochondrial membrane where it constitutes about 20% of the total lipid composition. It is essential for the optimal function of numerous enzymes that are involved in mitochondrial energy metabolism (Wikipedia). Cardiolipin biosynthesis occurs mainly in the mitochondria, but there also exists an alternative synthesis route for CDP-diacylglycerol that takes place in the endoplasmic reticulum. This second route may supplement this pathway. All membrane-localized enzymes are coloured dark green in the image. First, dihydroxyacetone phosphate (or glycerone phosphate) from glycolysis is used by the cytosolic enzyme glycerol-3-phosphate dehydrogenase [NAD(+)] to synthesize sn-glycerol 3-phosphate. Second, the mitochondrial outer membrane enzyme glycerol-3-phosphate acyltransferase esterifies an acyl-group to the sn-1 position of sn-glycerol 3-phosphate to form 1-acyl-sn-glycerol 3-phosphate (lysophosphatidic acid or LPA). Third, the enzyme 1-acyl-sn-glycerol-3-phosphate acyltransferase converts LPA into phosphatidic acid (PA or 1,2-diacyl-sn-glycerol 3-phosphate) by esterifying an acyl-group to the sn-2 position of the glycerol backbone. PA is then transferred to the inner mitochondrial membrane to continue cardiolipin synthesis. Fourth, magnesium-dependent phosphatidate cytidylyltransferase catalyzes the conversion of PA into CDP-diacylglycerol. Fifth, CDP-diacylglycerol--glycerol-3-phosphate 3-phosphatidyltransferase synthesizes phosphatidylglycerophosphate (PGP). Sixth, phosphatidylglycerophosphatase and protein-tyrosine phosphatase dephosphorylates PGP to form phosphatidylglycerol (PG). Last, cardiolipin synthase catalyzes the synthesis of cardiolipin by transferring a phosphatidyl group from a second CDP-diacylglycerol to PG. It requires a divalent metal cation cofactor.

## Proteins
Glycerol-3-phosphate dehydrogenase [NAD(+)], cytoplasmic (GPD1, P21695); 1-Acyl-sn-glycerol-3-phosphate acyltransferase epsilon (AGPAT5, Q9NUQ2); Phosphatidate cytidylyltransferase 2 (CDS2, O95674); CDP-diacylglycerol--glycerol-3-phosphate 3-phosphatidyltransferase, mitochondrial (PGS1, Q32NB8); Phosphatidylglycerophosphatase and protein-tyrosine phosphatase 1 (PTPMT1, Q8WUK0); Cardiolipin synthase (CRLS1, Q9UJA2); Glycerol-3-phosphate acyltransferase

## Genes in the diagram
GPAM

## Metabolites
CDP-DG(22:5(4Z,7Z,10Z,13Z,16Z)/18:2(9Z,12Z)); Coenzyme A; Cytidine monophosphate; Cytidine triphosphate; Dihydroxyacetone phosphate; Eicosatrienoyl-CoA; Glycerol 3-phosphate; Hydrogen Ion; NAD; NADH; Palmitoleyl-CoA; PG(16:0/16:0); Phosphate; Pyrophosphate; Water

## Reactions among these elements
1. Dihydroxyacetone phosphate + NADH => Glycerol 3-phosphate + NAD; enzyme: Glycerol-3-phosphate dehydrogenase [NAD(+)], cytoplasmic (GPD1)

## References
PMID 16678169, PMID 21173190, PMID 22409430, PMID 18238778, PMID 24549054, PMID 7772607, PMID 14702039, PMID 17974005